A KEGG organism pathway
Organism: Azospirillum doebereinerae (Prokaryotes > Bacteria > Alphaproteobacteria > Azospirillum) (part 3 of 3)
Derived from the reference map by orthology, which does not show that the pathway is active here.

Further reactions:
* Phosphatidylserine <=> Phosphatidylethanolamine. Phosphatidylserine <=> Phosphatidylethanolamine + CO2 (R02055, EC 4.1.1.65). Catalysed by phosphatidylserine decarboxylase: ACIU1J_14185.
* Phosphatidylethanolamine <=> Phosphatidate. Phosphatidylethanolamine + H2O <=> Ethanolamine + Phosphatidate (R02051, EC 3.1.4.4). Catalysed by phospholipase D1/2: ACIU1J_11910.
* Phosphatidate <=> CDP-diacylglycerol. CTP + Phosphatidate <=> Diphosphate + CDP-diacylglycerol (R01799, EC 2.7.7.41). Catalysed by phosphatidate cytidylyltransferase: ACIU1J_05065, ACIU1J_22025.
* CDP-diacylglycerol <=> Phosphatidylcholine. CDP-diacylglycerol + Choline <=> CMP + Phosphatidylcholine (R05794, EC 2.7.8.24). Catalysed by phosphatidylcholine synthase: pcsA (ACIU1J_09715).
* Phosphatidylcholine <=> Phosphatidate. Phosphatidylcholine + H2O <=> Phosphatidate + Choline (R01310, EC 3.1.4.4). Catalysed by phospholipase D1/2: ACIU1J_11910.
* Phosphatidate <=> 1-Acyl-sn-glycerol 3-phosphate. Phosphatidate + CoA <=> 1-Acyl-sn-glycerol 3-phosphate + Acyl-CoA (R02241, EC 2.3.1.51). Catalysed by 1-acyl-sn-glycerol-3-phosphate acyltransferase: ACIU1J_21400.
* Phosphatidylethanolamine <=> Phosphatidyl-N-methylethanolamine. S-Adenosyl-L-methionine + Phosphatidylethanolamine <=> S-Adenosyl-L-homocysteine + Phosphatidyl-N-methylethanolamine (R02056, EC 2.1.1.17). Catalysed by phosphatidylethanolamine/phosphatidyl-N-methylethanolamine N-methyltransferase: ACIU1J_20125, ACIU1J_27175.
* Phosphatidyl-N-methylethanolamine <=> Phosphatidyl-N-dimethylethanolamine. S-Adenosyl-L-methionine + Phosphatidyl-N-methylethanolamine <=> S-Adenosyl-L-homocysteine + Phosphatidyl-N-dimethylethanolamine (R03424, EC 2.1.1.71). Catalysed by phosphatidylethanolamine/phosphatidyl-N-methylethanolamine N-methyltransferase: ACIU1J_20125, ACIU1J_27175.
* Phosphatidyl-N-dimethylethanolamine <=> Phosphatidylcholine. S-Adenosyl-L-methionine + Phosphatidyl-N-dimethylethanolamine <=> S-Adenosyl-L-homocysteine + Phosphatidylcholine (R01320, EC 2.1.1.71). Catalysed by phosphatidylethanolamine/phosphatidyl-N-methylethanolamine N-methyltransferase: ACIU1J_20125, ACIU1J_27175.
* ADP <=> ATP. ATP + NDP <=> ADP + Nucleoside triphosphate (R00331, EC 2.7.4.6). Catalysed by nucleoside-diphosphate kinase: ndk (ACIU1J_04840).
* L-Glutamate 5-semialdehyde <=> L-Glutamyl 5-phosphate. L-Glutamate 5-semialdehyde + Orthophosphate + NADP+ <=> L-Glutamyl 5-phosphate + NADPH + H+ (R03313, EC 1.2.1.41). Catalysed by glutamate-5-semialdehyde dehydrogenase: ACIU1J_13395.
* N-Acetyl-L-glutamate 5-semialdehyde <=> N-Acetyl-L-glutamate 5-phosphate. N-Acetyl-L-glutamate 5-semialdehyde + Orthophosphate + NADP+ <=> N-Acetyl-L-glutamate 5-phosphate + NADPH + H+ (R03443, EC 1.2.1.38). Catalysed by N-acetyl-gamma-glutamyl-phosphate reductase: argC (ACIU1J_27370).
* L-Ornithine <=> Putrescine. L-Ornithine <=> Putrescine + CO2 (R00670, EC 4.1.1.17). Catalysed by ornithine decarboxylase: ACIU1J_04435, ACIU1J_08690.
* sn-Glycerol 3-phosphate <=> Glycerone phosphate. sn-Glycerol 3-phosphate + NAD+ <=> Glycerone phosphate + NADH + H+ (R00842, EC 1.1.1.94). Catalysed by glycerol-3-phosphate dehydrogenase (NAD(P)+): ACIU1J_12615.
* sn-Glycerol 3-phosphate <=> Glycerone phosphate. sn-Glycerol 3-phosphate + NADP+ <=> Glycerone phosphate + NADPH + H+ (R00844, EC 1.1.1.94). Catalysed by glycerol-3-phosphate dehydrogenase (NAD(P)+): ACIU1J_12615.
* sn-Glycerol 3-phosphate <=> Glycerone phosphate. sn-Glycerol 3-phosphate + FAD <=> Glycerone phosphate + FADH2 (R00848, EC 1.1.5.3). Catalysed by glycerol-3-phosphate dehydrogenase subunit C: ACIU1J_09970.
* sn-Glycerol 3-phosphate <=> 1-Acyl-sn-glycerol 3-phosphate. Acyl phosphate + sn-Glycerol 3-phosphate <=> 1-Acyl-sn-glycerol 3-phosphate + Orthophosphate (R12241, EC 2.3.1.275). Catalysed by acyl phosphate:glycerol-3-phosphate acyltransferase: plsY (ACIU1J_05300).
* D-Ribulose 5-phosphate <=> D-Xylulose 5-phosphate (R01529, EC 5.1.3.1). Catalysed by ribulose-phosphate 3-epimerase: rpe (ACIU1J_03025).
* 2-Polyprenyl-6-methoxyphenol <=> 2-Polyprenyl-6-methoxy-1,4-benzoquinone. 2-Polyprenyl-6-methoxyphenol + Oxygen <=> 2-Polyprenyl-6-methoxy-1,4-benzoquinone + H2O (R08773, EC 1.14.13.-). Catalysed by 2-octaprenyl-6-methoxyphenol hydroxylase: ACIU1J_12050.
* 2-Polyprenyl-6-methoxy-1,4-benzoquinone <=> 2-Polyprenyl-3-methyl-6-methoxy-1,4-benzoquinone. 2-Polyprenyl-6-methoxy-1,4-benzoquinone + S-Adenosyl-L-methionine <=> 2-Polyprenyl-3-methyl-6-methoxy-1,4-benzoquinone + S-Adenosyl-L-homocysteine (R08774). Catalysed by demethylmenaquinone methyltransferase / 2-methoxy-6-polyprenyl-1,4-benzoquinol methylase: ACIU1J_12830.
* 2-Polyprenyl-3-methyl-6-methoxy-1,4-benzoquinone <=> 2-Polyprenyl-3-methyl-5-hydroxy-6-methoxy-1,4-benzoquinone. 2-Polyprenyl-3-methyl-6-methoxy-1,4-benzoquinone + Reduced acceptor + Oxygen <=> 2-Polyprenyl-3-methyl-5-hydroxy-6-methoxy-1,4-benzoquinone + Acceptor + H2O (R08775, EC 1.14.13.-). Catalysed by 3-demethoxyubiquinol 3-hydroxylase: ACIU1J_01205.
* D-Fructose 1,6-bisphosphate <=> Glycerone phosphate + D-Glyceraldehyde 3-phosphate (R01068, EC 4.1.2.13). Catalysed by fructose-bisphosphate aldolase, class I: ACIU1J_02575.
* D-Glyceraldehyde 3-phosphate <=> Glycerone phosphate (R01015, EC 5.3.1.1). Catalysed by triosephosphate isomerase (TIM): tpiA (ACIU1J_14505).
* D-Glyceraldehyde 3-phosphate <=> 3-Phospho-D-glyceroyl phosphate. D-Glyceraldehyde 3-phosphate + Orthophosphate + NAD+ <=> 3-Phospho-D-glyceroyl phosphate + NADH + H+ (R01061, EC 1.2.1.12). Catalysed by glyceraldehyde 3-phosphate dehydrogenase (phosphorylating): gap (ACIU1J_02610), gap (ACIU1J_27145).
* D-Glyceraldehyde 3-phosphate + D-Fructose 6-phosphate <=> D-Erythrose 4-phosphate + D-Xylulose 5-phosphate. D-Fructose 6-phosphate + D-Glyceraldehyde 3-phosphate <=> D-Erythrose 4-phosphate + D-Xylulose 5-phosphate (R01067, EC 2.2.1.1). Catalysed by transketolase: tkt (ACIU1J_02615), tkt (ACIU1J_25725), ACIU1J_25760, ACIU1J_25765.
* D-Glyceraldehyde 3-phosphate + Sedoheptulose 7-phosphate <=> D-Xylulose 5-phosphate + D-Ribose 5-phosphate. Sedoheptulose 7-phosphate + D-Glyceraldehyde 3-phosphate <=> D-Ribose 5-phosphate + D-Xylulose 5-phosphate (R01641, EC 2.2.1.1). Catalysed by transketolase: tkt, ACIU1J_25760, ACIU1J_25765.
* D-Ribose 5-phosphate <=> 5-Phospho-alpha-D-ribose 1-diphosphate. ATP + D-Ribose 5-phosphate <=> AMP + 5-Phospho-alpha-D-ribose 1-diphosphate (R01049, EC 2.7.6.1). Catalysed by ribose-phosphate pyrophosphokinase: ACIU1J_13990, prs (ACIU1J_21750).
* D-Ribose 5-phosphate <=> D-Ribulose 5-phosphate (R01056, EC 5.3.1.6). Catalysed by ribose 5-phosphate isomerase B: rpiB (ACIU1J_06915).
* D-Glyceraldehyde 3-phosphate + Sedoheptulose 7-phosphate <=> D-Erythrose 4-phosphate + D-Fructose 6-phosphate. Sedoheptulose 7-phosphate + D-Glyceraldehyde 3-phosphate <=> D-Erythrose 4-phosphate + D-Fructose 6-phosphate (R08575, EC 2.2.1.2). Catalysed by transaldolase: fsa (ACIU1J_00510).
* D-Fructose 6-phosphate <=> D-Fructose 1,6-bisphosphate. D-Fructose 1,6-bisphosphate + H2O <=> D-Fructose 6-phosphate + Orthophosphate (R00762, EC 3.1.3.11). Catalysed by fructose-1,6-bisphosphatase II / sedoheptulose-1,7-bisphosphatase: glpX (ACIU1J_19045).
* D-Mannose 1-phosphate <=> NDP-D-mannose (R11429). Catalysed by NDP-mannose synthase: ACIU1J_23650.
* 2-Oxoadipate <=> Glutaryl-CoA. 2-Oxoadipate + CoA + NAD+ <=> Glutaryl-CoA + CO2 + NADH + H+ (R01933, EC 1.2.1.-). Catalysed by dihydrolipoyl dehydrogenase: lpdA.
* Glutaryl-CoA <=> Crotonoyl-CoA. Glutaryl-CoA + Electron-transferring flavoprotein <=> Crotonoyl-CoA + Reduced electron-transferring flavoprotein + CO2 (R02488, EC 1.3.8.6). Catalysed by glutaryl-CoA dehydrogenase: ACIU1J_21110.
* Indole <=> L-Tryptophan. L-Serine + Indole <=> L-Tryptophan + H2O (R00674, EC 4.2.1.20). Catalysed by tryptophan synthase alpha chain: trpA; tryptophan synthase beta chain: trpB.
* Agmatine <=> Putrescine. Agmatine + H2O <=> Putrescine + Urea (R01157, EC 3.5.3.11). Catalysed by agmatinase: speB (ACIU1J_21225).
* Agmatine <=> N-Carbamoylputrescine. Agmatine + H2O <=> N-Carbamoylputrescine + Ammonia (R01416, EC 3.5.3.12). Catalysed by agmatine deiminase: ACIU1J_17830.
* Propanoyl-CoA <=> (S)-Methylmalonyl-CoA. ATP + Propanoyl-CoA + HCO3- <=> ADP + Orthophosphate + (S)-Methylmalonyl-CoA (R01859, EC 6.4.1.3). Catalysed by propionyl-CoA carboxylase alpha subunit: ACIU1J_27950; propionyl-CoA carboxylase beta subunit: ACIU1J_27945.
* Prephenate <=> 3-(4-Hydroxyphenyl)pyruvate. Prephenate + NAD+ <=> 3-(4-Hydroxyphenyl)pyruvate + CO2 + NADH + H+ (R01728, EC 1.3.1.12). Catalysed by cyclohexadieny/prephenate dehydrogenase: ACIU1J_20775.
* Isocitrate <=> Oxalosuccinate. Isocitrate + NADP+ <=> Oxalosuccinate + NADPH + H+ (R01899, EC 1.1.1.42). Catalysed by isocitrate dehydrogenase: ACIU1J_02860, ACIU1J_02890.
* Oxalosuccinate <=> 2-Oxoglutarate. Oxalosuccinate <=> 2-Oxoglutarate + CO2 (R00268, EC 1.1.1.42). Catalysed by isocitrate dehydrogenase: ACIU1J_02860, ACIU1J_02890.
* (S)-Malate <=> Fumarate. (S)-Malate <=> Fumarate + H2O (R01082, EC 4.2.1.2). Catalysed by fumarate hydratase, class I: ACIU1J_03385; fumarate hydratase, class II: fumC (ACIU1J_14260).
* alpha-D-Glucose 6-phosphate <=> beta-D-Glucose 6-phosphate (R02739, EC 5.3.1.9). Catalysed by glucose-6-phosphate isomerase: pgi (ACIU1J_01470).
* alpha-D-Glucose 6-phosphate <=> beta-D-Fructose 6-phosphate (R02740, EC 5.3.1.9). Catalysed by glucose-6-phosphate isomerase: pgi.
* alpha-D-Glucose 6-phosphate <=> D-Fructose 6-phosphate (R13199, EC 5.3.1.9). Catalysed by glucose-6-phosphate isomerase: pgi.
* D-Glucose 6-phosphate <=> D-Glucose. ATP + D-Glucose <=> ADP + D-Glucose 6-phosphate (R00299, EC 2.7.1.2). Catalysed by glucokinase: ACIU1J_10310.
* D-Glucose <=> D-Glucono-1,5-lactone. D-Glucose + Quinone <=> D-Glucono-1,5-lactone + Hydroquinone (R00305, EC 1.1.5.9). Catalysed by glucose dehydrogenase: ACIU1J_22185.
* D-Gluconic acid <=> 6-Phospho-D-gluconate. ATP + D-Gluconic acid <=> ADP + 6-Phospho-D-gluconate (R01737, EC 2.7.1.12). Catalysed by gluconokinase: ACIU1J_29120.
* D-Glucose 6-phosphate <=> D-Fructose 6-phosphate (R00771, EC 5.3.1.9). Catalysed by glucose-6-phosphate isomerase: pgi.
* Starch <=> D-Glucose 1-phosphate. Starch + Orthophosphate <=> Amylose + D-Glucose 1-phosphate (R02111, EC 2.4.1.1). Catalysed by glycogen phosphorylase: ACIU1J_03935; 4-alpha-glucanotransferase: malQ (ACIU1J_27420).
* Starch <=> Maltose + Dextrin. Starch <=> Dextrin + Maltose (R02112, EC 3.2.1.1). Catalysed by maltose alpha-D-glucosyltransferase / alpha-amylase: ACIU1J_06415, treS (ACIU1J_27400).
* Maltodextrin <=> Maltose. Maltodextrin + H2O <=> Maltose (R11262, EC 3.2.1.1). Catalysed by maltose alpha-D-glucosyltransferase / alpha-amylase: ACIU1J_06415, treS.
* L-Homoserine <=> O-Succinyl-L-homoserine. Succinyl-CoA + L-Homoserine <=> CoA + O-Succinyl-L-homoserine (R01777, EC 2.3.1.46). Catalysed by homoserine O-acetyltransferase/O-succinyltransferase: ACIU1J_16040, ACIU1J_24630.
* O-Succinyl-L-homoserine <=> Succinate + L-Cystathionine. O-Succinyl-L-homoserine + L-Cysteine <=> L-Cystathionine + Succinate (R03260, EC 2.5.1.48). Catalysed by cystathionine gamma-synthase: ACIU1J_29395.
* Succinate <=> Succinyl-CoA. ATP + Succinate + CoA <=> ADP + Orthophosphate + Succinyl-CoA (R00405, EC 6.2.1.5). Catalysed by succinyl-CoA synthetase alpha subunit: sucD (ACIU1J_00240), sucD (ACIU1J_18770); succinyl-CoA synthetase beta subunit: sucC (ACIU1J_00245), sucC (ACIU1J_18765).
* Succinate <=> Fumarate. Quinone + Succinate <=> Hydroquinone + Fumarate (R02164, EC 1.3.5.1). Catalysed by succinate dehydrogenase flavoprotein subunit: sdhA (ACIU1J_08555); succinate dehydrogenase iron-sulfur subunit: ACIU1J_08550; succinate dehydrogenase cytochrome b subunit: sdhC (ACIU1J_08565); succinate dehydrogenase membrane anchor subunit: sdhD (ACIU1J_08560).
* L-Threonine <=> Glycine. L-Threonine <=> Glycine + Acetaldehyde (R00751, EC 4.1.2.48). Catalysed by threonine aldolase: ACIU1J_30205.
* L-Threonine <=> 2-Oxobutanoate. L-Threonine <=> 2-Oxobutanoate + Ammonia (R00996, EC 4.3.1.19). Catalysed by threonine dehydratase: ACIU1J_04715, ilvA.
* Fe-coproporphyrin III <=> Coproporphyrin III. Fe-coproporphyrin III + 2 H+ <=> Coproporphyrin III + Fe2+ (R11329, EC 4.99.1.9). Catalysed by protoporphyrin/coproporphyrin ferrochelatase: hemH.
* Aminofructose 6-phosphate <=> Iminoerythrose 4-phosphate. Aminofructose 6-phosphate + D-Ribose 5-phosphate <=> Iminoerythrose 4-phosphate + Sedoheptulose 7-phosphate (R06590, EC 2.2.1.1). Catalysed by transketolase: tkt, ACIU1J_25760, ACIU1J_25765.
* AMP <=> ADP. ATP + AMP <=> 2 ADP (R00127, EC 2.7.4.3). Catalysed by adenylate kinase: ACIU1J_09145.
* IMP <=> 1-(5'-Phosphoribosyl)-5-formamido-4-imidazolecarboxamide. IMP + H2O <=> 1-(5'-Phosphoribosyl)-5-formamido-4-imidazolecarboxamide (R01127, EC 3.5.4.10). Catalysed by phosphoribosylaminoimidazolecarboxamide formyltransferase / IMP cyclohydrolase: purH (ACIU1J_12565).
* IMP <=> Xanthosine 5'-phosphate. IMP + NAD+ + H2O <=> Xanthosine 5'-phosphate + NADH + H+ (R01130, EC 1.1.1.205). Catalysed by IMP dehydrogenase: guaB (ACIU1J_03650).
* Xanthosine 5'-phosphate <=> Xanthine. Xanthosine 5'-phosphate + Diphosphate <=> Xanthine + 5-Phospho-alpha-D-ribose 1-diphosphate (R02142, EC 2.4.2.22). Catalysed by xanthine phosphoribosyltransferase: gpt (ACIU1J_10660).
* Xanthosine 5'-phosphate <=> Xanthosine. Xanthosine 5'-phosphate + H2O <=> Xanthosine + Orthophosphate (R02719, EC 3.1.3.5). Catalysed by 5'-nucleotidase: ACIU1J_04685, ACIU1J_15410; 5'/3'-nucleotidase: surE (ACIU1J_04455).
* L-Asparagine <=> L-Aspartate. L-Asparagine + H2O <=> L-Aspartate + Ammonia (R00485, EC 3.5.1.1). Catalysed by L-asparaginase: ACIU1J_12300.
* Sulfate <=> Adenylyl sulfate. ATP + Sulfate <=> Diphosphate + Adenylyl sulfate (R00529, EC 2.7.7.4). Catalysed by sulfate adenylyltransferase subunit 2: cysD (ACIU1J_04070).
* L-Asparagine <=> L-Aspartate. ATP + L-Aspartate + L-Glutamine + H2O <=> AMP + Diphosphate + L-Asparagine + L-Glutamate (R00578, EC 6.3.5.4). Catalysed by asparagine synthase (glutamine-hydrolysing): asnB (ACIU1J_07255), asnB (ACIU1J_17025).
* N-Acetylornithine <=> L-Ornithine. N-Acetylornithine + H2O <=> Acetate + L-Ornithine (R00669, EC 3.5.1.16). Catalysed by acetylornithine deacetylase: ACIU1J_21900.
* (S)-Lactate <=> Pyruvate. (S)-Lactate + NAD+ <=> Pyruvate + NADH + H+ (R00703, EC 1.1.1.27). Catalysed by L-lactate dehydrogenase: ACIU1J_11930.
* Ethanol <=> Acetaldehyde. Ethanol + NAD+ <=> Acetaldehyde + NADH + H+ (R00754, EC 1.1.1.1). Catalysed by S-(hydroxymethyl)glutathione dehydrogenase / alcohol dehydrogenase: ACIU1J_23270, ACIU1J_30815; alcohol / (R,R)-butanediol / aldehyde dehydrogenase: ACIU1J_03465.
* 5-Phosphoribosylamine <=> 5-Phospho-alpha-D-ribose 1-diphosphate. 5-Phosphoribosylamine + Diphosphate + L-Glutamate <=> L-Glutamine + 5-Phospho-alpha-D-ribose 1-diphosphate + H2O (R01072, EC 2.4.2.14). Catalysed by amidophosphoribosyltransferase: purF (ACIU1J_04270).
* L-Leucine <=> 4-Methyl-2-oxopentanoate. L-Leucine + H2O + NAD+ <=> 4-Methyl-2-oxopentanoate + Ammonia + NADH + H+ (R01088, EC 1.4.1.9). Catalysed by leucine dehydrogenase: ACIU1J_20270.
* L-Leucine <=> 4-Methyl-2-oxopentanoate. L-Leucine + 2-Oxoglutarate <=> 4-Methyl-2-oxopentanoate + L-Glutamate (R01090, EC 2.6.1.42). Catalysed by branched-chain amino acid aminotransferase: ACIU1J_08540, ACIU1J_14430, ACIU1J_25495.
* Butanoyl-CoA <=> Crotonoyl-CoA. Butanoyl-CoA + FAD <=> FADH2 + Crotonoyl-CoA (R01175, EC 1.3.8.1, 1.3.8.7). Catalysed by butyryl-CoA dehydrogenase: ACIU1J_15135, ACIU1J_18225; acyl-CoA dehydrogenase: ACIU1J_19800, ACIU1J_23010, ACIU1J_23725, ACIU1J_24585.
* Phenyllactate <=> Phenylpyruvate. Phenyllactate + NAD+ <=> Phenylpyruvate + NADH + H+ (R01370, EC 1.1.1.237). Catalysed by hydroxycarboxylate dehydrogenase B: ACIU1J_21610.
* Phenyllactate <=> Phenylpyruvate. Phenyllactate + NADP+ <=> Phenylpyruvate + NADPH + H+ (R01371, EC 1.1.1.237). Catalysed by hydroxycarboxylate dehydrogenase B: ACIU1J_21610.
* alpha-D-Glucose <=> beta-D-Glucose (R01602, EC 5.1.3.3). Catalysed by aldose 1-epimerase: ACIU1J_04370, ACIU1J_23190, ACIU1J_26955.
* beta-D-Glucose <=> beta-D-Glucose 6-phosphate. ATP + beta-D-Glucose <=> ADP + beta-D-Glucose 6-phosphate (R01600, EC 2.7.1.2). Catalysed by glucokinase: ACIU1J_10310.
* Apo-[acyl-carrier protein] <=> Acyl-carrier protein. CoA + Apo-[acyl-carrier protein] <=> Adenosine 3',5'-bisphosphate + Acyl-carrier protein (R01625, EC 2.7.8.7). Catalysed by holo-[acyl-carrier protein] synthase: acpS (ACIU1J_05705).
* alpha-D-Glucose <=> alpha-D-Glucose 6-phosphate. ATP + alpha-D-Glucose <=> ADP + alpha-D-Glucose 6-phosphate (R01786, EC 2.7.1.2). Catalysed by glucokinase: ACIU1J_10310.
* N-Acetylornithine <=> N-Acetyl-L-glutamate 5-semialdehyde. N-Acetylornithine + 2-Oxoglutarate <=> N-Acetyl-L-glutamate 5-semialdehyde + L-Glutamate (R02283, EC 2.6.1.11). Catalysed by acetylornithine/N-succinyldiaminopimelate aminotransferase: ACIU1J_08885.
* Prunasin <=> Mandelonitrile. Prunasin + H2O <=> Mandelonitrile + D-Glucose (R02558, EC 3.2.1.21). Catalysed by beta-glucosidase: ACIU1J_18850, ACIU1J_22605, ACIU1J_29455, ACIU1J_31030.
* (R,R)-Butane-2,3-diol <=> (R)-Acetoin. (R,R)-Butane-2,3-diol + NAD+ <=> (R)-Acetoin + NADH + H+ (R02946, EC 1.1.1.4). Catalysed by alcohol / (R,R)-butanediol / aldehyde dehydrogenase: ACIU1J_03465.
* Prunasin <=> Amygdalin. Prunasin + D-Glucose <=> Amygdalin + H2O (R02985, EC 3.2.1.21). Catalysed by beta-glucosidase: ACIU1J_18850, ACIU1J_22605, ACIU1J_29455, ACIU1J_31030.
* (S)-3-Hydroxybutanoyl-CoA <=> Crotonoyl-CoA. (S)-3-Hydroxybutanoyl-CoA <=> Crotonoyl-CoA + H2O (R03026, EC 4.2.1.150, 4.2.1.17). Catalysed by enoyl-CoA hydratase: ACIU1J_12865; short-chain-enoyl-CoA hydratase: ACIU1J_15145, ACIU1J_23735.
* (S)-2-Methylbutanoyl-CoA <=> 2-Methylbut-2-enoyl-CoA. (S)-2-Methylbutanoyl-CoA + Acceptor <=> 2-Methylbut-2-enoyl-CoA + Reduced acceptor (R03172, EC 1.3.8.1, 1.3.8.7). Catalysed by butyryl-CoA dehydrogenase: ACIU1J_15135, ACIU1J_18225; acyl-CoA dehydrogenase: ACIU1J_19800, ACIU1J_23010, ACIU1J_23725, ACIU1J_24585.
* (R)-3-(4-Hydroxyphenyl)lactate <=> 3-(4-Hydroxyphenyl)pyruvate. (R)-3-(4-Hydroxyphenyl)lactate + NAD+ <=> 3-(4-Hydroxyphenyl)pyruvate + NADH + H+ (R03337, EC 1.1.1.237). Catalysed by hydroxycarboxylate dehydrogenase B: ACIU1J_21610.
* (R)-3-(4-Hydroxyphenyl)lactate <=> 3-(4-Hydroxyphenyl)pyruvate. (R)-3-(4-Hydroxyphenyl)lactate + NADP+ <=> 3-(4-Hydroxyphenyl)pyruvate + NADPH + H+ (R03339, EC 1.1.1.237). Catalysed by hydroxycarboxylate dehydrogenase B: ACIU1J_21610.
* (S,S)-Butane-2,3-diol <=> (S)-Acetoin. (S,S)-Butane-2,3-diol + NAD+ <=> (S)-Acetoin + NADH + H+ (R03707, EC 1.1.1.76). Catalysed by meso-butanediol dehydrogenase / (S,S)-butanediol dehydrogenase / diacetyl reductase: ACIU1J_17095.
* 5-Phosphoribosylamine <=> 5'-Phosphoribosylglycinamide. ATP + 5-Phosphoribosylamine + Glycine <=> ADP + Orthophosphate + 5'-Phosphoribosylglycinamide (R04144, EC 6.3.4.13). Catalysed by phosphoribosylamine---glycine ligase: purD (ACIU1J_06445).
* 5'-Phosphoribosylglycinamide <=> 5'-Phosphoribosyl-N-formylglycinamide. 10-Formyltetrahydrofolate + 5'-Phosphoribosylglycinamide <=> Tetrahydrofolate + 5'-Phosphoribosyl-N-formylglycinamide (R04325, EC 2.1.2.2). Catalysed by phosphoribosylglycinamide formyltransferase 1: purN (ACIU1J_04165).
* 5'-Phosphoribosyl-N-formylglycinamide <=> 2-(Formamido)-N1-(5'-phosphoribosyl)acetamidine. ATP + 5'-Phosphoribosyl-N-formylglycinamide + L-Glutamine + H2O <=> ADP + Orthophosphate + 2-(Formamido)-N1-(5'-phosphoribosyl)acetamidine + L-Glutamate (R04463, EC 6.3.5.3). Catalysed by phosphoribosylformylglycinamidine synthase subunit PurS: purS (ACIU1J_00675); phosphoribosylformylglycinamidine synthase subunit PurQ / glutaminase: purQ; phosphoribosylformylglycinamidine synthase subunit PurL: purL (ACIU1J_00650).
* 2-(Formamido)-N1-(5'-phosphoribosyl)acetamidine <=> Aminoimidazole ribotide. ATP + 2-(Formamido)-N1-(5'-phosphoribosyl)acetamidine <=> ADP + Orthophosphate + Aminoimidazole ribotide (R04208, EC 6.3.3.1). Catalysed by phosphoribosylformylglycinamidine cyclo-ligase: purM (ACIU1J_04170).
* 5-Carboxyamino-1-(5-phospho-D-ribosyl)imidazole <=> 1-(5-Phospho-D-ribosyl)-5-amino-4-imidazolecarboxylate (R07405, EC 5.4.99.18). Catalysed by 5-(carboxyamino)imidazole ribonucleotide mutase: purE (ACIU1J_14290).
* 1-(5-Phospho-D-ribosyl)-5-amino-4-imidazolecarboxylate <=> 1-(5'-Phosphoribosyl)-5-amino-4-(N-succinocarboxamide)-imidazole. ATP + 1-(5-Phospho-D-ribosyl)-5-amino-4-imidazolecarboxylate + L-Aspartate <=> ADP + Orthophosphate + 1-(5'-Phosphoribosyl)-5-amino-4-(N-succinocarboxamide)-imidazole (R04591, EC 6.3.2.6). Catalysed by phosphoribosylaminoimidazole-succinocarboxamide synthase: purC (ACIU1J_00680), ACIU1J_20440.
* 1-(5'-Phosphoribosyl)-5-amino-4-(N-succinocarboxamide)-imidazole <=> 1-(5'-Phosphoribosyl)-5-amino-4-imidazolecarboxamide. 1-(5'-Phosphoribosyl)-5-amino-4-(N-succinocarboxamide)-imidazole <=> Fumarate + 1-(5'-Phosphoribosyl)-5-amino-4-imidazolecarboxamide (R04559, EC 4.3.2.2). Catalysed by adenylosuccinate lyase: purB (ACIU1J_01035).
* 1-(5'-Phosphoribosyl)-5-amino-4-imidazolecarboxamide <=> 1-(5'-Phosphoribosyl)-5-formamido-4-imidazolecarboxamide. 10-Formyltetrahydrofolate + 1-(5'-Phosphoribosyl)-5-amino-4-imidazolecarboxamide <=> Tetrahydrofolate + 1-(5'-Phosphoribosyl)-5-formamido-4-imidazolecarboxamide (R04560, EC 2.1.2.3). Catalysed by phosphoribosylaminoimidazolecarboxamide formyltransferase / IMP cyclohydrolase: purH.
* 5'-Phosphoribosylglycinamide <=> 5'-Phosphoribosyl-N-formylglycinamide. Formate + ATP + 5'-Phosphoribosylglycinamide <=> ADP + Orthophosphate + 5'-Phosphoribosyl-N-formylglycinamide (R06974, EC 6.3.1.21). Catalysed by phosphoribosylglycinamide formyltransferase 2: purT (ACIU1J_29025).
* (2S,3S)-3-Hydroxy-2-methylbutanoyl-CoA <=> 2-Methylbut-2-enoyl-CoA. (2S,3S)-3-Hydroxy-2-methylbutanoyl-CoA <=> 2-Methylbut-2-enoyl-CoA + H2O (R04204, EC 4.2.1.17). Catalysed by enoyl-CoA hydratase: ACIU1J_12865.
* 2-Octaprenyl-6-methoxy-1,4-benzoquinone <=> 2-Octaprenyl-3-methyl-6-methoxy-1,4-benzoquinone. 2-Octaprenyl-6-methoxy-1,4-benzoquinone + S-Adenosyl-L-methionine <=> 2-Octaprenyl-3-methyl-6-methoxy-1,4-benzoquinone + S-Adenosyl-L-homocysteine (R04990). Catalysed by demethylmenaquinone methyltransferase / 2-methoxy-6-polyprenyl-1,4-benzoquinol methylase: ACIU1J_12830.
* Ethanol <=> Acetaldehyde. Ethanol + 2 Ferricytochrome c <=> 2 Ferrocytochrome c + Acetaldehyde + 2 H+ (R05198, EC 1.1.2.8). Catalysed by alcohol dehydrogenase (cytochrome c): ACIU1J_10505.
* 2-Octaprenyl-3-methyl-5-hydroxy-6-methoxy-1,4-benzoquinone <=> Ubiquinone-8. 2-Octaprenyl-3-methyl-5-hydroxy-6-methoxy-1,4-benzoquinone + S-Adenosyl-L-methionine <=> Ubiquinone-8 + S-Adenosyl-L-homocysteine (R05614, EC 2.1.1.64). Catalysed by 2-polyprenyl-6-hydroxyphenyl methylase / 3-demethylubiquinone-9 3-methyltransferase: ubiG.
* meso-2,3-Butanediol <=> (R)-Acetoin. meso-2,3-Butanediol + NAD+ <=> (R)-Acetoin + NADH + H+ (R10505, EC 1.1.1.-). Catalysed by meso-butanediol dehydrogenase / (S,S)-butanediol dehydrogenase / diacetyl reductase: ACIU1J_17095.
* D-Fructose <=> D-Fructose 6-phosphate. ATP + D-Fructose <=> ADP + D-Fructose 6-phosphate (R00760, EC 2.7.1.4). Catalysed by fructokinase: ACIU1J_09420, ACIU1J_25120.
* Sucrose <=> D-Fructose. Sucrose + H2O <=> D-Fructose + D-Glucose (R00801, EC 3.2.1.20). Catalysed by alpha-glucosidase: ACIU1J_15370.
* UDP-glucose <=> alpha,alpha'-Trehalose 6-phosphate. UDP-glucose + alpha-D-Glucose 6-phosphate <=> UDP + alpha,alpha'-Trehalose 6-phosphate (R02737, EC 2.4.1.15). Catalysed by trehalose 6-phosphate synthase: otsA (ACIU1J_10315).
* alpha,alpha'-Trehalose 6-phosphate <=> alpha,alpha-Trehalose. alpha,alpha'-Trehalose 6-phosphate + H2O <=> alpha,alpha-Trehalose + Orthophosphate (R02778, EC 3.1.3.12). Catalysed by trehalose 6-phosphate phosphatase: otsB (ACIU1J_09405).
* Enzyme N6-(dihydrolipoyl)lysine + NAD+ <=> Enzyme N6-(lipoyl)lysine + NADH + H+ (R07618, EC 1.8.1.4). Catalysed by dihydrolipoyl dehydrogenase: lpdA.

Other genes on the map:
* ppdK (ACIU1J_10305): (GenBank) pyruvate, phosphate dikinase [K01006; EC 2.7.9.1]
* ACIU1J_18400: pyruvate, phosphate dikinase [K01006; EC 2.7.9.1]
* plsX (ACIU1J_06840): (GenBank) phosphate acyltransferase PlsX [K03621; EC 2.3.1.274]
* ACIU1J_23380: SCP2 domain-containing protein [K24843]
* ACIU1J_27115: SCP2 domain-containing protein [K24843]

The pathway described above: Biosynthesis of secondary metabolites - Azospirillum doebereinerae
KEGG pathway adj01110

Modules complete in this genome:
* Valine/isoleucine biosynthesis, pyruvate => valine / 2-oxobutanoate => isoleucine (M00019)
* Cysteine biosynthesis, serine => cysteine (M00021)
* Shikimate pathway, phosphoenolpyruvate + erythrose-4P => chorismate (M00022)
* Tryptophan biosynthesis, chorismate => tryptophan (M00023)
* Phenylalanine biosynthesis, chorismate => phenylpyruvate => phenylalanine (M00024)
* Tyrosine biosynthesis, chorismate => arogenate => tyrosine (M00040)
* Glyoxylate cycle (M00012)
* Threonine biosynthesis, aspartate => homoserine => threonine (M00018)
* Trehalose biosynthesis, D-glucose-1P => trehalose (M00565)
* Leucine biosynthesis, 2-oxoisovalerate => 2-oxoisocaproate (M00432)
* dTDP-L-Rha biosynthesis, Glc-1P => dTDP-L-Rha (M00793)
